Fatty acid elongation in Marinobacter adhaerens (strain HP15)
Subsystem of Path2Models BMID000000142845, a genome-scale metabolic model of Marinobacter adhaerens (strain HP15). It holds 21 reactions and 21 genes.
The model assigns no subsystems; reactions are grouped by the KEGG pathway of their KEGG reaction, so a group may be only a fragment of its pathway. Arrows are two-way because the pipeline did not curate directions.

reaction | equation | compartment | EC | gene rule | PMID
butanoyl-CoA:acetyl-CoA C-butanoyltransferase | CoA + 3-oxohexanoyl-CoA <=> acetyl-CoA(4-) + butanoyl-CoA | intracellular | 2.3.1.155, 2.3.1.16, 2.3.1.9 | HP15_1009 or HP15_1233 or HP15_2344 or HP15_2423 or HP15_2996 or HP15_3943 or HP15_5 | -
(S)-hydroxyhexanoyl-CoA:NAD+ oxidoreductase | H(+) + NADH(2-) + 3-oxohexanoyl-CoA <=> (S)-3-hydroxyhexanoyl-CoA + NAD(+) | intracellular | 1.1.1.211, 1.1.1.35 | HP15_1232 or HP15_1512 or HP15_3941 | -
(S)-Hydroxyhexanoyl-CoA hydro-lyase | H2O + trans-hex-2-enoyl-CoA <=> (S)-3-hydroxyhexanoyl-CoA | intracellular | 4.2.1.-, 4.2.1.17, 4.2.1.74 | HP15_1232 or HP15_1512 or HP15_2717 or HP15_4082 or HP15_864 | -
(S)-hydroxyoctanoyl-CoA:NAD+ oxidoreductase | H(+) + NADH(2-) + 3-oxooctanoyl-CoA <=> (S)-3-hydroxyoctanoyl-CoA + NAD(+) | intracellular | 1.1.1.211, 1.1.1.35 | HP15_1232 or HP15_1512 or HP15_3941 | -
(S)-Hydroxyoctanoyl-CoA hydro-lyase | H2O + trans-oct-2-enoyl-CoA <=> (S)-3-hydroxyoctanoyl-CoA | intracellular | 4.2.1.17, 4.2.1.74 | HP15_1232 or HP15_1512 or HP15_2717 or HP15_4082 or HP15_864 | -
(S)-hydroxydecanoyl-CoA:NAD+ oxidoreductase | H(+) + NADH(2-) + 3-oxodecanoyl-CoA <=> (S)-3-hydroxydecanoyl-CoA + NAD(+) | intracellular | 1.1.1.211, 1.1.1.35 | HP15_1232 or HP15_1512 or HP15_3941 | -
(S)-Hydroxydecanoyl-CoA hydro-lyase | H2O + trans-dec-2-enoyl-CoA <=> (S)-3-hydroxydecanoyl-CoA | intracellular | 4.2.1.17, 4.2.1.74 | HP15_1232 or HP15_1512 or HP15_2717 or HP15_4082 or HP15_864 | -
(S)-3-hydroxydodecanoyl-CoA:NAD+ oxidoreductase | H(+) + NADH(2-) + 3-oxolauroyl-CoA <=> (S)-3-hydroxylauroyl-CoA + NAD(+) | intracellular | 1.1.1.211, 1.1.1.35 | HP15_1232 or HP15_1512 or HP15_3941 | -
(S)-3-Hydroxydodecanoyl-CoA hydro-lyase | H2O + trans-dodec-2-enoyl-CoA(4-) <=> (S)-3-hydroxylauroyl-CoA | intracellular | 4.2.1.17, 4.2.1.74 | HP15_1232 or HP15_1512 or HP15_2717 or HP15_4082 or HP15_864 | -
(S)-3-Hydroxytetradecanoyl-CoA:NAD+ oxidoreductase | H(+) + NADH(2-) + 3-oxotetradecanoyl-CoA <=> (S)-3-hydroxytetradecanoyl-CoA + NAD(+) | intracellular | 1.1.1.211, 1.1.1.35 | HP15_1232 or HP15_1512 or HP15_3941 | -
(S)-3-Hydroxytetradecanoyl-CoA hydro-lyase | H2O + trans-tetradec-2-enoyl-CoA <=> (S)-3-hydroxytetradecanoyl-CoA | intracellular | 4.2.1.17, 4.2.1.74 | HP15_1232 or HP15_1512 or HP15_2717 or HP15_4082 or HP15_864 | -
(S)-3-Hydroxyhexadecanoyl-CoA:NAD+ oxidoreductase | H(+) + NADH(2-) + 3-oxopalmitoyl-CoA(4-) <=> NAD(+) + (S)-3-hydroxypalmitoyl-CoA | intracellular | 1.1.1.211, 1.1.1.35 | HP15_1232 or HP15_1512 or HP15_3941 | -
(S)-3-Hydroxyhexadecanoyl-CoA hydro-lyase | H2O + (E)-hexadec-2-enoyl-CoA <=> (S)-3-hydroxypalmitoyl-CoA | intracellular | 4.2.1.17, 4.2.1.74 | HP15_1232 or HP15_1512 or HP15_2717 or HP15_4082 or HP15_864 | -
hexadecanoyl-CoA:NADP+ trans-2-oxidoreductase | H(+) + (E)-hexadec-2-enoyl-CoA + NADPH <=> NADP(+) + palmitoyl-CoA | intracellular | 1.3.1.38, 1.3.1.8 | HP15_3375 or HP15_3578 | -
trans-Tetradec-2-enoyl-CoA reductase | H(+) + NADPH + trans-tetradec-2-enoyl-CoA <=> myristoyl-CoA(4-) + NADP(+) | intracellular | 1.3.1.38, 1.3.1.8 | HP15_3375 or HP15_3578 | -
trans-Dodec-2-enoyl-CoA reductase | H(+) + NADPH + trans-dodec-2-enoyl-CoA(4-) <=> lauroyl-CoA(4-) + NADP(+) | intracellular | 1.3.1.38, 1.3.1.8 | HP15_3375 or HP15_3578 | -
trans-Dec-2-enoyl-CoA reductase | H(+) + trans-dec-2-enoyl-CoA + NADPH <=> decanoyl-CoA + NADP(+) | intracellular | 1.3.1.38, 1.3.1.8 | HP15_3375 or HP15_3578 | -
trans-Oct-2-enoyl-CoA reductase | H(+) + NADPH + trans-oct-2-enoyl-CoA <=> octanoyl-CoA(4-) + NADP(+) | intracellular | 1.3.1.38, 1.3.1.8 | HP15_3375 or HP15_3578 | -
trans-Hex-2-enoyl-CoA reductase | H(+) + NADPH + trans-hex-2-enoyl-CoA <=> NADP(+) + hexanoyl-CoA | intracellular | 1.3.1.38, 1.3.1.8 | HP15_3375 or HP15_3578 | -
Palmitoyl-CoA hydrolase | H2O + palmitoyl-CoA <=> H(+) + palmitate + CoA | intracellular | 3.1.2.2, 3.1.2.22 | HP15_3390 or HP15_3348 or HP15_1384 or HP15_1864 or HP15_4100 | -
(3S)-3-Hydroxyacyl-CoA hydro-lyase | H2O + trans-2,3-didehydroacyl-CoA <=> (S)-3-hydroxyacyl-CoA | intracellular | 4.2.1.134, 4.2.1.17, 4.2.1.74 | HP15_2720 | -

Genes: HP15_1009, HP15_1233, HP15_2344, HP15_2423, HP15_2996, HP15_3943, HP15_5, HP15_1232, HP15_1512, HP15_3941, HP15_2717, HP15_4082, HP15_864, HP15_3390, HP15_3348, HP15_1384, HP15_1864, HP15_4100, HP15_3375, HP15_3578, HP15_2720